One subsystem of AGORA2 Salmonella enterica subsp enterica serovar Enteritidis str 642044 8 1, a genome-scale metabolic model of Salmonella enterica subsp enterica serovar Enteritidis str 642044 8 1, version 2.01: 12 reactions and 13 genes.

1. D-2,3-Dikety 4-deoxy-epi-inisitol dehydratase, EC 3.7.1.22
   D-2,3-Diketo 4-deoxy-epi-inositol + Water => 5-Deoxy glucuronic acid + proton  (cytosol)
   Genes: SEEE4441_RS39135

2. 1-Phosphatidyl-1D-Myo-Inositol-3, 4-Bisphosphate 4-Phosphohydrolase, EC 3.1.3.66
   Water + 1-phosphatidyl-1D-myo-inositol 3,4-bisphosphate(5-) => 1-phosphatidyl-1D-myo-inositol 3-phosphate(3-) + hydrogenphosphate  (cytosol)
   Genes: SEEE4441_RS31715

3. Phosphatidylinositol-3, 4, 5-Trisphosphate 3-Phosphatase, EC 3.1.3.67
   Water + 1-phosphatidyl-1D-myo-inositol 3,4-bisphosphate(5-) => 1-phosphatidyl-1D-myo-inositol 4-phosphate(3-) + hydrogenphosphate  (cytosol)
   Genes: WP_000106848.1

4. ATP:1-phosphatidyl-1D-myo-inositol-4-phosphate 5-phosphotransferase
   ATP + 1-phosphatidyl-1D-myo-inositol 4-phosphate(3-) <=> ADP + proton + phosphatidylinositol 4,5-bisphosphate  (cytosol)
   Genes: WP_000818621.1 or WP_000983569.1

5. Phosphatidylinositol-3,4,5-trisphosphate 3-phosphohydrolase
   Water + 1-phosphatidyl-1D-myo-inositol 3,4,5-trisphosphate(7-) <=> phosphatidylinositol 4,5-bisphosphate + hydrogenphosphate  (cytosol)
   Genes: WP_000948786.1

6. Inositol-1, 3-Bisphosphate 3-Phosphatase, EC 3.1.3.64
   Water + 1D-myo-Inositol 1,3-bisphosphate => 1D-myo-inositol 1-phosphate(2-) + hydrogenphosphate  (cytosol)
   Genes: WP_000106848.1

7. Myo-Inositol 1-Phosphatase, EC 3.1.3.25
   Water + 1D-myo-inositol 1-phosphate(2-) => myo-inositol + hydrogenphosphate  (cytosol)
   Genes: SEEE4441_RS25285

8. Inositol-1, 4, 5-Trisphosphate 3-Kinase
   ATP + 1D-myo-inositol 1,4,5-trisphosphate(6-) => ADP + proton + 1D-myo-inositol 1,3,4,5-tetrakisphosphate(8-)  (cytosol)
   Genes: SEEE4441_RS36780 or WP_000561676.1

9. Inositol-3, 4-Bisphosphate 4-Phosphatase, EC 3.1.3.66
   Water + 1D-myo-Inositol 3,4-bisphosphate => 1D-myo-inositol 3-phosphate(2-) + hydrogenphosphate  (cytosol)
   Genes: SEEE4441_RS31715

10. Myo-Inositol 3-Phosphatase, EC 3.1.3.25
   Water + 1D-myo-inositol 3-phosphate(2-) => myo-inositol + hydrogenphosphate  (cytosol)
   Genes: SEEE4441_RS25285

11. Myo-Inositol 4-Phosphatase, EC 3.1.3.25
   Water + 1D-myo-inositol 4-phosphate(2-) => myo-inositol + hydrogenphosphate  (cytosol)
   Genes: SEEE4441_RS25285

12. myo-Inositol-hexakisphosphate 6-phosphohydrolase
   Water + myo-inositol hexakisphosphate(12-) <=> myo-inositol 1,3,4,5,6-pentakisphosphate(10-) + hydrogenphosphate  (cytosol)
   Genes: SEEE4441_RS46865 or SEEE4441_RS38305 or WP_001132983.1 or SEEE4441_RS30950

Subsystem: Inositol phosphate metabolism